One subsystem of carve_gram_Btheta (inestm28/BioinformaticsDissertation2022), a genome-scale metabolic model of an organism or community that the file does not name: 9 reactions and 7 genes.
The model file names no subsystems; reactions are grouped by the subsystem or pathway that their identifiers have in BiGG, VMH, KEGG or MetaCyc, so a group may be only a fragment of its pathway.

1. AAAN
   Acetaldehyde + Acetyl-CoA + H+ + NADH <=> S-acetoin + CoA + NAD+  (cytosol)
   Genes: WP_008766155.1

2. R R  butanediol dehydrogenase, EC 1.1.1.4
   R R 2 3 Butanediol + NAD+ <=> R Acetoin + H+ + NADH  (cytosol)
   Genes: WP_225026697.1

3. Acetoin dehydrogenase, EC 1.1.1.303
   R Acetoin + NAD+ => Diacetyl + H+ + NADH  (cytosol)

4. ACTD_1
   Diacetyl + NADH + H+ => R Acetoin + NAD+  (cytosol)
   Genes: WP_008762708.1

5. SAOR
   Diacetyl + NADH + H+ => S-acetoin + NAD+  (cytosol)
   Genes: WP_008762708.1

6. Butyrate kinase, EC 2.7.2.7
   ATP + Butyrate (n-C4:0) <=> ADP + Butanoyl phosphate  (cytosol)
   Genes: WP_008765189.1

7. Phosphate butyryltransferase, EC 2.3.1.19
   Butanoyl-CoA + Phosphate <=> Butanoyl phosphate + CoA  (cytosol)
   Genes: WP_008763574.1

8. HCO3 equilibration reaction, EC 4.2.1.1
   CO2 + H2O <=> H+ + Bicarbonate  (cytosol)
   Genes: WP_008763367.1 (can also be spontaneous)

9. T2ECR
   Crotonoyl-CoA + H+ + NADPH => Butanoyl-CoA + NADP+  (cytosol)
   Genes: WP_008763249.1

Genes: WP_008766155.1, WP_008762708.1, WP_225026697.1, WP_008765189.1, WP_008763367.1, WP_008763574.1, WP_008763249.1

Subsystem: Butanoate metabolism